CG (cumbof/muODE): phosphatidylethanolamine biosynthesis I
Organism: an organism or community that the file does not name
17 reactions and 1 gene.

- H+ + ps_BS => CO2 + Phosphatidylethanolamine in the cytosol. Phsophatidyl-L-serine carboxy-lyase (EC 4.1.1.65), encoded by CP102272_1_4384.
- 2 H+ + phosphatidylserine didodecanoyl => CO2 + phosphatidylethanolamine didodecanoyl in the cytosol. Phosphatidylserine decarboxylase (n-C12:0) (EC 4.1.1.65), encoded by CP102272_1_4384.
- 2 H+ + phosphatidylserine ditetradecanoyl => CO2 + phosphatidylethanolamine ditetradecanoyl in the cytosol. Phosphatidylserine decarboxylase (n-C14:0) (EC 4.1.1.65), encoded by CP102272_1_4384.
- 2 H+ + phosphatidylserine ditetradec-7-enoyl => CO2 + phosphatidylethanolamine ditetradec-7-enoyl in the cytosol. Phosphatidylserine decarboxylase (n-C14:1) (EC 4.1.1.65), encoded by CP102272_1_4384.
- 2 H+ + phosphatidylserine dihexadecanoyl => CO2 + phosphatidylethanolamine dihexadecanoyl in the cytosol. Phosphatidylserine decarboxylase (n-C16:0) (EC 4.1.1.65), encoded by CP102272_1_4384.
- 2 H+ + phosphatidylserine dihexadec-9-enoyl => CO2 + phosphatidylethanolamine dihexadec-9enoyl in the cytosol. Phosphatidylserine decarboxylase (n-C16:1) (EC 4.1.1.65), encoded by CP102272_1_4384.
- 2 H+ + phosphatidylserine dioctadecanoyl => CO2 + phosphatidylethanolamine dioctadecanoyl in the cytosol. Phosphatidylserine decarboxylase (n-C18:0) (EC 4.1.1.65), encoded by CP102272_1_4384.
- 2 H+ + phosphatidylserine dioctadec-11-enoyl => CO2 + phosphatidylethanolamine dioctadec-11-enoyl in the cytosol. Phosphatidylserine decarboxylase (n-C18:1) (EC 4.1.1.65), encoded by CP102272_1_4384.
- H+ + phosphatidylserine (Ecoli) => CO2 + Phosphatidylethanolamine (Ecoli) in the cytosol. Phosphatidylserine decarboxylase (Ecoli) (EC 4.1.1.65), encoded by CP102272_1_4384.
- 2 H+ + Diisoheptadecanoylphosphatidylserine <=> CO2 + Diisoheptadecanoylphosphatidylethanolamine in the cytosol. isoheptadecanoyl-phosphatidylserine decarboxylase (EC 4.1.1.65), encoded by CP102272_1_4384.
- 2 H+ + Dianteisoheptadecanoylphosphatidylserine <=> CO2 + Dianteisoheptadecanoylphosphatidylethanolamine in the cytosol. anteisoheptadecanoyl-phosphatidylserine decarboxylase (EC 4.1.1.65), encoded by CP102272_1_4384.
- 2 H+ + Diisotetradecanoylphosphatidylserine <=> CO2 + Diisotetradecanoylphosphatidylethanolamine in the cytosol. isotetradecanoyl-phosphatidylserine decarboxylase (EC 4.1.1.65), encoded by CP102272_1_4384.
- 2 H+ + Diisopentadecanoylphosphatidylserine <=> CO2 + Diisopentadecanoylphosphatidylethanolamine in the cytosol. isopentadecanoyl-phosphatidylserine decarboxylase (EC 4.1.1.65), encoded by CP102272_1_4384.
- 2 H+ + Dianteisopentadecanoylphosphatidylserine <=> CO2 + Dianteisopentadecanoylphosphatidylethanolamine in the cytosol. anteisopentadecanoyl-phosphatidylserine decarboxylase (EC 4.1.1.65), encoded by CP102272_1_4384.
- 2 H+ + Diisohexadecanoylphosphatidylserine <=> CO2 + Diisohexadecanoylphosphatidylethanolamine in the cytosol. isohexadecanoyl-phosphatidylserine decarboxylase (EC 4.1.1.65), encoded by CP102272_1_4384.
- H+ + 2,3-O-phytanyl-sn-glycero-1-phosphoserine => CO2 + 2,3-O-phytanyl-sn-glycero-1-phosphoethanolamine in the cytosol. archaetidylserine decarboxylase (EC 4.1.1.65), encoded by CP102272_1_4384.
- H+ + 2-O-(3’-hydroxy)phytanyl-3-O-phytanyl-sn-glycero-l-phosphoserine => CO2 + 2-O-(3’-hydroxy)phytanyl-3-O-phytanyl-sn-glycero-l-phosphoethanolamine in the cytosol. hydroxyarchaetidylserine decarboxylase (EC 4.1.1.65), encoded by CP102272_1_4384.